Base excision repair - Bifidobacterium adolescentis BBMN23
KEGG pathway bado03410
Organism: Bifidobacterium adolescentis BBMN23 (Prokaryotes > Bacteria > Actinomycetota > Bifidobacterium)
The steps and any description are KEGG's general ones. This genome's genes are matched to them by orthology.
Only part of this genome's gene assignments is listed here.
Class: Genetic Information Processing > Replication and repair

[Genes]
- BBMN23_1200: putative exodeoxyribonuclease [K01142; EC 3.1.11.2]
- BBMN23_1091: LigA [K01972; EC 6.5.1.2]
- BBMN23_0743: DNA polymerase I [K02335; EC 2.7.7.7]
- BBMN23_1440: putative A\/G-specific adenine glycosylase [K03575; EC 3.2.2.31]
- BBMN23_0609: Uracil-DNA glycosylase [K03648; EC 3.2.2.27]
- BBMN23_1601: endonuclease III [K10773; EC 3.2.2.-, 4.2.99.18]
